modelPP_HSA (edkerk/pcSecYeastSpecies): Reactions with no subsystem (part 48 of 129)
Organism: Komagataella phaffii GS115
18092 reactions and 849 genes.

reaction | equation | compartment | EC | gene rule | PMID
r_PAS_chr3_0040_SP_degradation | 27 H2O + 27 ATP + PAS_chr3_0040_sp => 27 H+ + 27 Phosphate + L-Glutamine + 27 ADP + L-Methionine + 2 L-Serine + 2 L-Alanine + L-Aspartate + 2 Glycine + 2 L-Phenylalanine + L-Lysine + L-Tyrosine + 2 L-Leucine + 2 L-Valine + 3 L-Proline + L-Isoleucine | cytoplasm | - | - | -
r_PAS_chr3_0053_SP_degradation | 27 H2O + 27 ATP + PAS_chr3_0053_sp => 27 H+ + 27 Phosphate + L-Glutamate + 27 ADP + L-Methionine + 3 L-Serine + 2 L-Aspartate + Glycine + L-Asparagine + L-Arginine + 2 L-Phenylalanine + L-Tyrosine + 3 L-Threonine + L-Leucine + L-Proline + 3 L-Isoleucine | cytoplasm | - | - | -
r_PAS_chr3_0058_subunit_degradation | 562 H2O + 562 ATP + PAS_chr3_0058_subunit => 562 H+ + 562 Phosphate + 17 L-Glutamine + 28 L-Glutamate + 562 ADP + 6 L-Methionine + 27 L-Serine + 26 L-Alanine + 26 L-Aspartate + 33 Glycine + 18 L-Asparagine + 18 L-Arginine + 6 L-Tryptophan + 18 L-Phenylalanine + 38 L-Lysine + 13 L-Tyrosine + 22 L-Threonine + 3 L-Cysteine + 39 L-Leucine + 10 L-Histidine + 36 L-Valine + 19 L-Proline + 31 L-Isoleucine | cytoplasm | - | - | -
r_PAS_chr3_0059_subunit_degradation | 131 H2O + 131 ATP + PAS_chr3_0059_subunit => 131 H+ + 131 Phosphate + 3 L-Glutamine + 4 L-Glutamate + 131 ADP + 2 L-Methionine + 9 L-Serine + 9 L-Alanine + L-Aspartate + 8 Glycine + 4 L-Asparagine + 3 L-Arginine + 5 L-Phenylalanine + 12 L-Lysine + 7 L-Tyrosine + L-Threonine + 11 L-Leucine + 6 L-Histidine + 4 L-Valine + 7 L-Proline + 6 L-Isoleucine | cytoplasm | - | - | -
r_PAS_chr3_0069_subunit_degradation | 817 H2O + 817 ATP + PAS_chr3_0069_subunit => 817 H+ + 817 Phosphate + 32 L-Glutamine + 37 L-Glutamate + 817 ADP + 11 L-Methionine + 56 L-Serine + 41 L-Alanine + 32 L-Aspartate + 32 Glycine + 42 L-Asparagine + 27 L-Arginine + 13 L-Tryptophan + 30 L-Phenylalanine + 42 L-Lysine + 30 L-Tyrosine + 35 L-Threonine + 4 L-Cysteine + 60 L-Leucine + 15 L-Histidine + 39 L-Valine + 30 L-Proline + 22 L-Isoleucine | cytoplasm | - | - | -
r_PAS_chr3_0072_SP_degradation | 27 H2O + 27 ATP + PAS_chr3_0072_sp => 27 H+ + 27 Phosphate + L-Glutamine + 2 L-Glutamate + 27 ADP + L-Methionine + 2 L-Serine + 3 L-Alanine + Glycine + 4 L-Arginine + L-Lysine + 2 L-Threonine + L-Leucine + L-Valine + L-Proline + L-Isoleucine | cytoplasm | - | - | -
r_PAS_chr3_0099_SP_degradation | 27 H2O + 27 ATP + PAS_chr3_0099_sp => 27 H+ + 27 Phosphate + L-Glutamine + 27 ADP + L-Methionine + L-Serine + 4 L-Alanine + 2 L-Aspartate + 5 Glycine + L-Asparagine + L-Lysine + 2 L-Leucine + L-Histidine + L-Valine + L-Isoleucine | cytoplasm | - | - | -
r_PAS_chr3_0100_subunit_degradation | 392 H2O + 392 ATP + PAS_chr3_0100_subunit => 392 H+ + 392 Phosphate + 14 L-Glutamine + 13 L-Glutamate + 392 ADP + 7 L-Methionine + 30 L-Serine + 17 L-Alanine + 9 L-Aspartate + 28 Glycine + 10 L-Asparagine + 7 L-Arginine + 5 L-Tryptophan + 16 L-Phenylalanine + 26 L-Lysine + 15 L-Tyrosine + 20 L-Threonine + 3 L-Cysteine + 27 L-Leucine + 5 L-Histidine + 19 L-Valine + 10 L-Proline + 22 L-Isoleucine | cytoplasm | - | - | -
r_PAS_chr3_0104_subunit_degradation | 236 H2O + 236 ATP + PAS_chr3_0104_subunit => 236 H+ + 236 Phosphate + 3 L-Glutamine + 12 L-Glutamate + 236 ADP + 2 L-Methionine + 13 L-Serine + 5 L-Alanine + 14 L-Aspartate + 10 Glycine + 9 L-Asparagine + 9 L-Arginine + 3 L-Tryptophan + 12 L-Phenylalanine + 12 L-Lysine + 6 L-Tyrosine + 14 L-Threonine + 13 L-Leucine + 16 L-Histidine + 11 L-Valine + 10 L-Proline + 9 L-Isoleucine | cytoplasm | - | - | -
r_PAS_chr3_0107_SP_degradation | 27 H2O + 27 ATP + PAS_chr3_0107_sp => 27 H+ + 27 Phosphate + L-Glutamine + 27 ADP + L-Methionine + L-Serine + L-Alanine + L-Aspartate + 2 Glycine + L-Asparagine + L-Arginine + 2 L-Phenylalanine + L-Lysine + L-Threonine + 4 L-Leucine + L-Histidine + L-Valine + 2 L-Isoleucine | cytoplasm | - | - | -
r_PAS_chr3_0124_SP_degradation | 27 H2O + 27 ATP + PAS_chr3_0124_sp => 27 H+ + 27 Phosphate + L-Glutamate + 27 ADP + L-Methionine + L-Serine + L-Alanine + L-Aspartate + 3 Glycine + L-Asparagine + L-Arginine + L-Tyrosine + L-Cysteine + 3 L-Valine + 2 L-Proline + 4 L-Isoleucine | cytoplasm | - | - | -
r_PAS_chr3_0141_subunit_degradation | 764 H2O + 764 ATP + PAS_chr3_0141_subunit => 764 H+ + 764 Phosphate + 19 L-Glutamine + 33 L-Glutamate + 764 ADP + 16 L-Methionine + 34 L-Serine + 56 L-Alanine + 24 L-Aspartate + 51 Glycine + 24 L-Asparagine + 18 L-Arginine + 10 L-Tryptophan + 29 L-Phenylalanine + 27 L-Lysine + 23 L-Tyrosine + 34 L-Threonine + 12 L-Cysteine + 61 L-Leucine + 13 L-Histidine + 42 L-Valine + 18 L-Proline + 45 L-Isoleucine | cytoplasm | - | - | -
r_PAS_chr3_0157_subunit_degradation | 278 H2O + 278 ATP + PAS_chr3_0157_subunit => 278 H+ + 278 Phosphate + 11 L-Glutamine + 18 L-Glutamate + 278 ADP + 8 L-Methionine + 19 L-Serine + 8 L-Alanine + 9 L-Aspartate + 9 Glycine + 10 L-Asparagine + 19 L-Arginine + 2 L-Tryptophan + 9 L-Phenylalanine + 13 L-Lysine + 7 L-Tyrosine + 10 L-Threonine + 4 L-Cysteine + 18 L-Leucine + 3 L-Histidine + 10 L-Valine + 10 L-Proline + 18 L-Isoleucine | cytoplasm | - | - | -
r_PAS_chr3_0169_subunit_degradation | 408 H2O + 408 ATP + PAS_chr3_0169_subunit => 408 H+ + 408 Phosphate + 14 L-Glutamine + 25 L-Glutamate + 408 ADP + 10 L-Methionine + 13 L-Serine + 12 L-Alanine + 20 L-Aspartate + 19 Glycine + 16 L-Asparagine + 17 L-Arginine + 7 L-Tryptophan + 11 L-Phenylalanine + 22 L-Lysine + 9 L-Tyrosine + 15 L-Threonine + 3 L-Cysteine + 35 L-Leucine + 12 L-Histidine + 23 L-Valine + 12 L-Proline + 20 L-Isoleucine | cytoplasm | - | - | -
r_PAS_chr3_0176_subunit_degradation | 556 H2O + 556 ATP + PAS_chr3_0176_subunit => 556 H+ + 556 Phosphate + 12 L-Glutamine + 21 L-Glutamate + 556 ADP + 10 L-Methionine + 38 L-Serine + 45 L-Alanine + 27 L-Aspartate + 37 Glycine + 24 L-Asparagine + 11 L-Arginine + 3 L-Tryptophan + 15 L-Phenylalanine + 29 L-Lysine + 10 L-Tyrosine + 29 L-Threonine + 7 L-Cysteine + 35 L-Leucine + 3 L-Histidine + 32 L-Valine + 13 L-Proline + 28 L-Isoleucine | cytoplasm | - | - | -
r_PAS_chr3_0177_SP_degradation | 27 H2O + 27 ATP + PAS_chr3_0177_sp => 27 H+ + 27 Phosphate + L-Glutamate + 27 ADP + L-Methionine + L-Serine + 3 L-Alanine + L-Aspartate + 3 Glycine + L-Arginine + 2 L-Phenylalanine + 2 L-Lysine + L-Threonine + L-Histidine + L-Valine + 2 L-Proline + L-Isoleucine | cytoplasm | - | - | -
r_PAS_chr3_0181_subunit_degradation | 820 H2O + 820 ATP + PAS_chr3_0181_subunit => 820 H+ + 820 Phosphate + 14 L-Glutamine + 40 L-Glutamate + 820 ADP + 17 L-Methionine + 47 L-Serine + 50 L-Alanine + 36 L-Aspartate + 44 Glycine + 24 L-Asparagine + 35 L-Arginine + 4 L-Tryptophan + 28 L-Phenylalanine + 35 L-Lysine + 15 L-Tyrosine + 35 L-Threonine + 9 L-Cysteine + 56 L-Leucine + 14 L-Histidine + 52 L-Valine + 38 L-Proline + 39 L-Isoleucine | cytoplasm | - | - | -
r_PAS_chr3_0184_SP_degradation | 22 H2O + 22 ATP + PAS_chr3_0184_sp => 22 H+ + 22 Phosphate + 22 ADP + L-Methionine + Glycine + L-Phenylalanine + L-Tyrosine + L-Threonine + 6 L-Leucine + L-Histidine + 5 L-Valine | cytoplasm | - | - | -
r_PAS_chr3_0198_SP_degradation | 27 H2O + 27 ATP + PAS_chr3_0198_sp => 27 H+ + 27 Phosphate + L-Glutamate + 27 ADP + L-Methionine + L-Serine + L-Alanine + L-Aspartate + Glycine + 2 L-Asparagine + 2 L-Arginine + 2 L-Tryptophan + L-Phenylalanine + 2 L-Lysine + 2 L-Leucine + 4 L-Isoleucine | cytoplasm | - | - | -
r_PAS_chr3_0215_SP_degradation | 27 H2O + 27 ATP + PAS_chr3_0215_sp => 27 H+ + 27 Phosphate + 27 ADP + L-Methionine + 3 L-Serine + 2 L-Alanine + Glycine + L-Arginine + 2 L-Phenylalanine + L-Lysine + 4 L-Leucine + L-Histidine + 2 L-Valine + 3 L-Isoleucine | cytoplasm | - | - | -
r_PAS_chr3_0222_SP_degradation | 27 H2O + 27 ATP + PAS_chr3_0222_sp => 27 H+ + 27 Phosphate + L-Glutamine + 27 ADP + L-Methionine + 3 L-Serine + L-Alanine + Glycine + 2 L-Asparagine + L-Arginine + 2 L-Phenylalanine + L-Threonine + L-Leucine + 2 L-Histidine + 2 L-Valine + 3 L-Proline | cytoplasm | - | - | -
r_PAS_chr3_0225_subunit_degradation | 637 H2O + 637 ATP + PAS_chr3_0225_subunit => 637 H+ + 637 Phosphate + 18 L-Glutamine + 29 L-Glutamate + 637 ADP + 6 L-Methionine + 46 L-Serine + 36 L-Alanine + 27 L-Aspartate + 45 Glycine + 25 L-Asparagine + 17 L-Arginine + L-Tryptophan + 19 L-Phenylalanine + 27 L-Lysine + 11 L-Tyrosine + 21 L-Threonine + 4 L-Cysteine + 60 L-Leucine + 13 L-Histidine + 37 L-Valine + 17 L-Proline + 32 L-Isoleucine | cytoplasm | - | - | -
r_PAS_chr3_0226_subunit_degradation | 663 H2O + 663 ATP + PAS_chr3_0226_subunit => 663 H+ + 663 Phosphate + 7 L-Glutamine + 21 L-Glutamate + 663 ADP + 10 L-Methionine + 58 L-Serine + 26 L-Alanine + 19 L-Aspartate + 32 Glycine + 19 L-Asparagine + 22 L-Arginine + 4 L-Tryptophan + 35 L-Phenylalanine + 19 L-Lysine + 13 L-Tyrosine + 36 L-Threonine + 6 L-Cysteine + 71 L-Leucine + 6 L-Histidine + 40 L-Valine + 21 L-Proline + 46 L-Isoleucine | cytoplasm | - | - | -
r_PAS_chr3_0236_SP_degradation | 27 H2O + 27 ATP + PAS_chr3_0236_sp => 27 H+ + 27 Phosphate + 2 L-Glutamine + 27 ADP + L-Methionine + 4 L-Serine + L-Aspartate + Glycine + L-Asparagine + L-Lysine + 2 L-Tyrosine + L-Threonine + L-Leucine + L-Valine + 2 L-Proline + 3 L-Isoleucine | cytoplasm | - | - | -
r_PAS_chr3_0244_subunit_degradation | 153 H2O + 153 ATP + PAS_chr3_0244_subunit => 153 H+ + 153 Phosphate + 2 L-Glutamine + 11 L-Glutamate + 153 ADP + 3 L-Methionine + 3 L-Serine + 8 L-Alanine + 8 L-Aspartate + Glycine + 9 L-Asparagine + 7 L-Arginine + L-Tryptophan + 8 L-Phenylalanine + 9 L-Lysine + 2 L-Tyrosine + 6 L-Threonine + 2 L-Cysteine + 14 L-Leucine + 3 L-Histidine + 6 L-Valine + 8 L-Proline + 8 L-Isoleucine | cytoplasm | - | - | -
r_PAS_chr3_0252_SP_degradation | 27 H2O + 27 ATP + PAS_chr3_0252_sp => 27 H+ + 27 Phosphate + L-Glutamine + L-Glutamate + 27 ADP + 2 L-Methionine + 3 L-Serine + 3 L-Aspartate + Glycine + L-Arginine + L-Tryptophan + L-Lysine + 2 L-Threonine + L-Leucine + 3 L-Valine + L-Proline | cytoplasm | - | - | -
r_PAS_chr3_0255_subunit_degradation | 391 H2O + 391 ATP + PAS_chr3_0255_subunit => 391 H+ + 391 Phosphate + 8 L-Glutamine + 11 L-Glutamate + 391 ADP + 6 L-Methionine + 22 L-Serine + 28 L-Alanine + 10 L-Aspartate + 30 Glycine + 15 L-Asparagine + 13 L-Arginine + 3 L-Tryptophan + 23 L-Phenylalanine + 23 L-Lysine + 8 L-Tyrosine + 20 L-Threonine + 2 L-Cysteine + 32 L-Leucine + 2 L-Histidine + 13 L-Valine + 14 L-Proline + 19 L-Isoleucine | cytoplasm | - | - | -
r_PAS_chr3_0264_subunit_degradation | 486 H2O + 486 ATP + PAS_chr3_0264_subunit => 486 H+ + 486 Phosphate + 17 L-Glutamine + 17 L-Glutamate + 486 ADP + 8 L-Methionine + 39 L-Serine + 21 L-Alanine + 24 L-Aspartate + 18 Glycine + 16 L-Asparagine + 14 L-Arginine + 5 L-Tryptophan + 21 L-Phenylalanine + 28 L-Lysine + 11 L-Tyrosine + 23 L-Threonine + L-Cysteine + 33 L-Leucine + 8 L-Histidine + 23 L-Valine + 23 L-Proline + 25 L-Isoleucine | cytoplasm | - | - | -
r_PAS_chr3_0271_SP_degradation | 27 H2O + 27 ATP + PAS_chr3_0271_sp => 27 H+ + 27 Phosphate + 3 L-Glutamine + 2 L-Glutamate + 27 ADP + 2 L-Methionine + L-Serine + L-Alanine + 2 L-Aspartate + Glycine + L-Arginine + L-Tryptophan + 2 L-Tyrosine + L-Threonine + L-Leucine + 2 L-Valine + L-Isoleucine | cytoplasm | - | - | -
r_PAS_chr3_0282_SP_degradation | 27 H2O + 27 ATP + PAS_chr3_0282_sp => 27 H+ + 27 Phosphate + L-Glutamine + L-Glutamate + 27 ADP + L-Methionine + 3 L-Alanine + 5 Glycine + 2 L-Phenylalanine + L-Tyrosine + 2 L-Threonine + 3 L-Leucine + 2 L-Isoleucine | cytoplasm | - | - | -
r_PAS_chr3_0295_subunit_degradation | 1079 H2O + 1079 ATP + PAS_chr3_0295_subunit => 1079 H+ + 1079 Phosphate + 35 L-Glutamine + 38 L-Glutamate + 1079 ADP + 14 L-Methionine + 107 L-Serine + 41 L-Alanine + 43 L-Aspartate + 63 Glycine + 40 L-Asparagine + 28 L-Arginine + 5 L-Tryptophan + 44 L-Phenylalanine + 54 L-Lysine + 21 L-Tyrosine + 41 L-Threonine + 5 L-Cysteine + 88 L-Leucine + 17 L-Histidine + 51 L-Valine + 31 L-Proline + 65 L-Isoleucine | cytoplasm | - | - | -
r_PAS_chr3_0306_SP_degradation | 24 H2O + 24 ATP + PAS_chr3_0306_sp => 24 H+ + 24 Phosphate + 24 ADP + L-Methionine + 2 L-Alanine + L-Aspartate + Glycine + L-Arginine + 5 L-Phenylalanine + L-Lysine + L-Threonine + 4 L-Leucine + L-Valine + L-Isoleucine | cytoplasm | - | - | -
r_PAS_chr3_0357_SP_degradation | 27 H2O + 27 ATP + PAS_chr3_0357_sp => 27 H+ + 27 Phosphate + L-Glutamine + 27 ADP + 2 L-Methionine + L-Serine + 3 L-Alanine + L-Aspartate + Glycine + L-Asparagine + L-Phenylalanine + L-Lysine + L-Tyrosine + L-Threonine + L-Cysteine + 5 L-Leucine + L-Isoleucine | cytoplasm | - | - | -
r_PAS_chr3_0365_subunit_degradation | 841 H2O + 841 ATP + PAS_chr3_0365_subunit => 841 H+ + 841 Phosphate + 19 L-Glutamine + 55 L-Glutamate + 841 ADP + 10 L-Methionine + 50 L-Serine + 66 L-Alanine + 40 L-Aspartate + 45 Glycine + 33 L-Asparagine + 29 L-Arginine + L-Tryptophan + 21 L-Phenylalanine + 55 L-Lysine + 7 L-Tyrosine + 38 L-Threonine + L-Cysteine + 45 L-Leucine + 5 L-Histidine + 59 L-Valine + 24 L-Proline + 45 L-Isoleucine | cytoplasm | - | - | -
r_PAS_chr3_0368_SP_degradation | 27 H2O + 27 ATP + PAS_chr3_0368_sp => 27 H+ + 27 Phosphate + 27 ADP + L-Methionine + 2 L-Serine + 2 L-Alanine + L-Aspartate + 2 L-Asparagine + 2 L-Lysine + L-Threonine + 4 L-Leucine + 3 L-Valine + 2 L-Proline + L-Isoleucine | cytoplasm | - | - | -
r_PAS_chr3_0369_SP_degradation | 27 H2O + 27 ATP + PAS_chr3_0369_sp => 27 H+ + 27 Phosphate + 3 L-Glutamate + 27 ADP + L-Methionine + 4 L-Serine + L-Aspartate + 2 Glycine + L-Arginine + L-Phenylalanine + 2 L-Lysine + 2 L-Threonine + 2 L-Leucine + L-Valine + L-Isoleucine | cytoplasm | - | - | -
r_PAS_chr3_0386_SP_degradation | 27 H2O + 27 ATP + PAS_chr3_0386_sp => 27 H+ + 27 Phosphate + L-Glutamate + 27 ADP + L-Methionine + L-Serine + 2 Glycine + 2 L-Asparagine + 2 L-Arginine + 2 L-Phenylalanine + L-Threonine + 4 L-Leucine + L-Valine + 4 L-Isoleucine | cytoplasm | - | - | -
r_PAS_chr3_0402_subunit_degradation | 829 H2O + 829 ATP + PAS_chr3_0402_subunit => 829 H+ + 829 Phosphate + 39 L-Glutamine + 45 L-Glutamate + 829 ADP + 12 L-Methionine + 50 L-Serine + 38 L-Alanine + 42 L-Aspartate + 42 Glycine + 30 L-Asparagine + 30 L-Arginine + 3 L-Tryptophan + 15 L-Phenylalanine + 44 L-Lysine + 14 L-Tyrosine + 45 L-Threonine + 5 L-Cysteine + 62 L-Leucine + 6 L-Histidine + 46 L-Valine + 22 L-Proline + 49 L-Isoleucine | cytoplasm | - | - | -
r_PAS_chr3_0408_subunit_degradation | 470 H2O + 470 ATP + PAS_chr3_0408_subunit => 470 H+ + 470 Phosphate + 11 L-Glutamine + 24 L-Glutamate + 470 ADP + 11 L-Methionine + 18 L-Serine + 23 L-Alanine + 21 L-Aspartate + 16 Glycine + 9 L-Asparagine + 24 L-Arginine + 3 L-Tryptophan + 19 L-Phenylalanine + 27 L-Lysine + 15 L-Tyrosine + 24 L-Threonine + 5 L-Cysteine + 41 L-Leucine + 16 L-Histidine + 18 L-Valine + 21 L-Proline + 17 L-Isoleucine | cytoplasm | - | - | -
r_PAS_chr3_0409_SP_degradation | 27 H2O + 27 ATP + PAS_chr3_0409_sp => 27 H+ + 27 Phosphate + L-Glutamate + 27 ADP + L-Methionine + L-Serine + 4 L-Alanine + Glycine + L-Tryptophan + L-Lysine + L-Tyrosine + L-Threonine + L-Cysteine + L-Leucine + 2 L-Histidine + L-Valine + L-Proline + 3 L-Isoleucine | cytoplasm | - | - | -
r_PAS_chr3_0424_subunit_degradation | 210 H2O + 210 ATP + PAS_chr3_0424_subunit => 210 H+ + 210 Phosphate + 3 L-Glutamine + 7 L-Glutamate + 210 ADP + 4 L-Methionine + 8 L-Serine + 10 L-Alanine + 7 L-Aspartate + 11 Glycine + 4 L-Asparagine + 7 L-Arginine + 3 L-Tryptophan + 10 L-Phenylalanine + 8 L-Lysine + 10 L-Tyrosine + 7 L-Threonine + 3 L-Cysteine + 19 L-Leucine + 5 L-Histidine + 12 L-Valine + 12 L-Proline + 13 L-Isoleucine | cytoplasm | - | - | -
r_PAS_chr3_0425_SP_degradation | 27 H2O + 27 ATP + PAS_chr3_0425_sp => 27 H+ + 27 Phosphate + 2 L-Glutamine + 27 ADP + L-Methionine + L-Serine + L-Aspartate + Glycine + 2 L-Asparagine + 2 L-Phenylalanine + 2 L-Lysine + 2 L-Tyrosine + 2 L-Threonine + L-Leucine + 3 L-Proline + L-Isoleucine | cytoplasm | - | - | -
r_PAS_chr3_0429_subunit_degradation | 396 H2O + 396 ATP + PAS_chr3_0429_subunit => 396 H+ + 396 Phosphate + 11 L-Glutamine + 11 L-Glutamate + 396 ADP + 10 L-Methionine + 28 L-Serine + 11 L-Alanine + 7 L-Aspartate + 22 Glycine + 22 L-Asparagine + 9 L-Arginine + 5 L-Tryptophan + 11 L-Phenylalanine + 20 L-Lysine + 14 L-Tyrosine + 23 L-Threonine + 3 L-Cysteine + 39 L-Leucine + 6 L-Histidine + 21 L-Valine + 13 L-Proline + 20 L-Isoleucine | cytoplasm | - | - | -
r_PAS_chr3_0434_subunit_degradation | 910 H2O + 910 ATP + PAS_chr3_0434_subunit => 910 H+ + 910 Phosphate + 23 L-Glutamine + 38 L-Glutamate + 910 ADP + 8 L-Methionine + 72 L-Serine + 46 L-Alanine + 44 L-Aspartate + 42 Glycine + 44 L-Asparagine + 21 L-Arginine + 4 L-Tryptophan + 47 L-Phenylalanine + 45 L-Lysine + 30 L-Tyrosine + 40 L-Threonine + 10 L-Cysteine + 76 L-Leucine + 9 L-Histidine + 37 L-Valine + 24 L-Proline + 41 L-Isoleucine | cytoplasm | - | - | -
r_PAS_chr3_0454_SP_degradation | 27 H2O + 27 ATP + PAS_chr3_0454_sp => 27 H+ + 27 Phosphate + L-Glutamine + 27 ADP + L-Methionine + 2 L-Alanine + 2 L-Aspartate + L-Asparagine + L-Arginine + 2 L-Tryptophan + 3 L-Lysine + 2 L-Tyrosine + L-Threonine + 3 L-Leucine + L-Histidine + L-Proline | cytoplasm | - | - | -
r_PAS_chr3_0460_subunit_degradation | 301 H2O + 301 ATP + PAS_chr3_0460_subunit => 301 H+ + 301 Phosphate + 21 L-Glutamine + 16 L-Glutamate + 301 ADP + 2 L-Methionine + 23 L-Serine + 26 L-Alanine + 7 L-Aspartate + 9 Glycine + 9 L-Asparagine + 9 L-Arginine + 2 L-Tryptophan + 7 L-Phenylalanine + 17 L-Lysine + 4 L-Tyrosine + 11 L-Threonine + L-Cysteine + 24 L-Leucine + L-Histidine + 25 L-Valine + 5 L-Proline + 14 L-Isoleucine | cytoplasm | - | - | -
r_PAS_chr3_0462_subunit_degradation | 1275 H2O + 1275 ATP + PAS_chr3_0462_subunit => 1275 H+ + 1275 Phosphate + 26 L-Glutamine + 81 L-Glutamate + 1275 ADP + 11 L-Methionine + 63 L-Serine + 67 L-Alanine + 66 L-Aspartate + 81 Glycine + 44 L-Asparagine + 39 L-Arginine + 9 L-Tryptophan + 46 L-Phenylalanine + 83 L-Lysine + 35 L-Tyrosine + 51 L-Threonine + 6 L-Cysteine + 76 L-Leucine + 20 L-Histidine + 76 L-Valine + 36 L-Proline + 66 L-Isoleucine | cytoplasm | - | - | -
r_PAS_chr3_0467_SP_degradation | 27 H2O + 27 ATP + PAS_chr3_0467_sp => 27 H+ + 27 Phosphate + 2 L-Glutamine + 27 ADP + 3 L-Methionine + L-Serine + 2 L-Alanine + 2 L-Aspartate + L-Asparagine + 2 L-Arginine + L-Lysine + L-Threonine + 2 L-Valine + 2 L-Proline + 2 L-Isoleucine | cytoplasm | - | - | -
r_PAS_chr3_0482_subunit_degradation | 663 H2O + 663 ATP + PAS_chr3_0482_subunit => 663 H+ + 663 Phosphate + 22 L-Glutamine + 30 L-Glutamate + 663 ADP + 8 L-Methionine + 31 L-Serine + 32 L-Alanine + 27 L-Aspartate + 32 Glycine + 21 L-Asparagine + 21 L-Arginine + 3 L-Tryptophan + 18 L-Phenylalanine + 36 L-Lysine + 23 L-Tyrosine + 31 L-Threonine + 11 L-Cysteine + 54 L-Leucine + 8 L-Histidine + 27 L-Valine + 33 L-Proline + 43 L-Isoleucine | cytoplasm | - | - | -
r_PAS_chr3_0495_subunit_degradation | 1058 H2O + 1058 ATP + PAS_chr3_0495_subunit => 1058 H+ + 1058 Phosphate + 24 L-Glutamine + 36 L-Glutamate + 1058 ADP + 20 L-Methionine + 80 L-Serine + 62 L-Alanine + 37 L-Aspartate + 38 Glycine + 28 L-Asparagine + 22 L-Arginine + 13 L-Tryptophan + 41 L-Phenylalanine + 46 L-Lysine + 24 L-Tyrosine + 46 L-Threonine + 7 L-Cysteine + 101 L-Leucine + 11 L-Histidine + 59 L-Valine + 37 L-Proline + 83 L-Isoleucine | cytoplasm | - | - | -
r_PAS_chr3_0507_SP_degradation | 27 H2O + 27 ATP + PAS_chr3_0507_sp => 27 H+ + 27 Phosphate + L-Glutamine + 27 ADP + L-Methionine + 8 L-Serine + L-Alanine + 2 Glycine + L-Asparagine + L-Tyrosine + 2 L-Threonine + L-Valine + 3 L-Isoleucine | cytoplasm | - | - | -
r_PAS_chr3_0511_SP_degradation | 27 H2O + 27 ATP + PAS_chr3_0511_sp => 27 H+ + 27 Phosphate + L-Glutamate + 27 ADP + L-Methionine + 5 L-Serine + 2 L-Aspartate + L-Asparagine + 2 L-Arginine + L-Phenylalanine + 2 L-Lysine + 2 L-Threonine + L-Leucine + 3 L-Valine | cytoplasm | - | - | -
r_PAS_chr3_0519_subunit_degradation | 718 H2O + 718 ATP + PAS_chr3_0519_subunit => 718 H+ + 718 Phosphate + 15 L-Glutamine + 10 L-Glutamate + 718 ADP + 9 L-Methionine + 61 L-Serine + 32 L-Alanine + 21 L-Aspartate + 39 Glycine + 23 L-Asparagine + 12 L-Arginine + 8 L-Tryptophan + 41 L-Phenylalanine + 25 L-Lysine + 16 L-Tyrosine + 30 L-Threonine + 3 L-Cysteine + 80 L-Leucine + 8 L-Histidine + 45 L-Valine + 19 L-Proline + 57 L-Isoleucine | cytoplasm | - | - | -
r_PAS_chr3_0552_SP_degradation | 27 H2O + 27 ATP + PAS_chr3_0552_sp => 27 H+ + 27 Phosphate + 27 ADP + L-Methionine + 2 L-Alanine + Glycine + L-Arginine + L-Tyrosine + L-Threonine + 7 L-Leucine + 6 L-Valine + L-Isoleucine | cytoplasm | - | - | -
r_PAS_chr3_0561_SP_degradation | 27 H2O + 27 ATP + PAS_chr3_0561_sp => 27 H+ + 27 Phosphate + 27 ADP + L-Methionine + 2 L-Serine + L-Alanine + 2 Glycine + L-Arginine + 2 L-Phenylalanine + 2 L-Lysine + 3 L-Tyrosine + L-Leucine + 2 L-Histidine + L-Valine + 2 L-Proline + L-Isoleucine | cytoplasm | - | - | -
r_PAS_chr3_0568_subunit_degradation | 2265 H2O + 2265 ATP + PAS_chr3_0568_subunit => 2265 H+ + 2265 Phosphate + 82 L-Glutamine + 115 L-Glutamate + 2265 ADP + 56 L-Methionine + 160 L-Serine + 104 L-Alanine + 104 L-Aspartate + 111 Glycine + 64 L-Asparagine + 86 L-Arginine + 14 L-Tryptophan + 56 L-Phenylalanine + 91 L-Lysine + 68 L-Tyrosine + 102 L-Threonine + 20 L-Cysteine + 134 L-Leucine + 34 L-Histidine + 110 L-Valine + 133 L-Proline + 100 L-Isoleucine | cytoplasm | - | - | -
r_PAS_chr3_0570_subunit_degradation | 400 H2O + 400 ATP + PAS_chr3_0570_subunit => 400 H+ + 400 Phosphate + 6 L-Glutamine + 11 L-Glutamate + 400 ADP + 14 L-Methionine + 30 L-Serine + 19 L-Alanine + 8 L-Aspartate + 14 Glycine + 10 L-Asparagine + 13 L-Arginine + L-Tryptophan + 12 L-Phenylalanine + 22 L-Lysine + 14 L-Tyrosine + 25 L-Threonine + 3 L-Cysteine + 30 L-Leucine + 7 L-Histidine + 23 L-Valine + 16 L-Proline + 31 L-Isoleucine | cytoplasm | - | - | -
r_PAS_chr3_0574_subunit_degradation | 468 H2O + 468 ATP + PAS_chr3_0574_subunit => 468 H+ + 468 Phosphate + 11 L-Glutamine + 31 L-Glutamate + 468 ADP + 10 L-Methionine + 33 L-Serine + 15 L-Alanine + 24 L-Aspartate + 28 Glycine + 17 L-Asparagine + 20 L-Arginine + 9 L-Phenylalanine + 28 L-Lysine + 2 L-Tyrosine + 30 L-Threonine + 27 L-Leucine + 9 L-Histidine + 27 L-Valine + 25 L-Proline + 15 L-Isoleucine | cytoplasm | - | - | -
r_PAS_chr3_0576_subunit_degradation | 709 H2O + 709 ATP + PAS_chr3_0576_subunit => 709 H+ + 709 Phosphate + 27 L-Glutamine + 35 L-Glutamate + 709 ADP + 6 L-Methionine + 38 L-Serine + 61 L-Alanine + 23 L-Aspartate + 47 Glycine + 17 L-Asparagine + 35 L-Arginine + 2 L-Tryptophan + 17 L-Phenylalanine + 31 L-Lysine + 15 L-Tyrosine + 24 L-Threonine + 3 L-Cysteine + 59 L-Leucine + 2 L-Histidine + 53 L-Valine + 24 L-Proline + 28 L-Isoleucine | cytoplasm | - | - | -
r_PAS_chr3_0578_subunit_degradation | 414 H2O + 414 ATP + PAS_chr3_0578_subunit => 414 H+ + 414 Phosphate + 11 L-Glutamine + 25 L-Glutamate + 414 ADP + 8 L-Methionine + 26 L-Serine + 15 L-Alanine + 15 L-Aspartate + 22 Glycine + 10 L-Asparagine + 20 L-Arginine + 6 L-Tryptophan + 14 L-Phenylalanine + 20 L-Lysine + 9 L-Tyrosine + 18 L-Threonine + 2 L-Cysteine + 34 L-Leucine + 12 L-Histidine + 16 L-Valine + 16 L-Proline + 21 L-Isoleucine | cytoplasm | - | - | -
r_PAS_chr3_0579_SP_degradation | 27 H2O + 27 ATP + PAS_chr3_0579_sp => 27 H+ + 27 Phosphate + 2 L-Glutamine + 27 ADP + L-Methionine + 2 L-Serine + 5 L-Alanine + Glycine + 3 L-Arginine + 3 L-Phenylalanine + L-Lysine + L-Leucine + L-Valine + L-Isoleucine | cytoplasm | - | - | -
r_PAS_chr3_0585_subunit_degradation | 265 H2O + 265 ATP + PAS_chr3_0585_subunit => 265 H+ + 265 Phosphate + 9 L-Glutamine + 2 L-Glutamate + 265 ADP + 14 L-Methionine + 20 L-Serine + 13 L-Alanine + 11 L-Aspartate + 11 Glycine + 4 L-Asparagine + 15 L-Arginine + 4 L-Tryptophan + 7 L-Phenylalanine + 8 L-Lysine + 14 L-Tyrosine + 12 L-Threonine + 5 L-Cysteine + 10 L-Leucine + 6 L-Histidine + 17 L-Valine + 14 L-Proline + 9 L-Isoleucine | cytoplasm | - | - | -
r_PAS_chr3_0597_SP_degradation | 27 H2O + 27 ATP + PAS_chr3_0597_sp => 27 H+ + 27 Phosphate + 2 L-Glutamine + L-Glutamate + 27 ADP + L-Methionine + 3 L-Alanine + L-Asparagine + L-Arginine + 2 L-Threonine + 2 L-Leucine + 2 L-Histidine + 2 L-Valine + 3 L-Proline + L-Isoleucine | cytoplasm | - | - | -
r_PAS_chr3_0602_SP_degradation | 27 H2O + 27 ATP + PAS_chr3_0602_sp => 27 H+ + 27 Phosphate + L-Glutamate + 27 ADP + L-Methionine + 2 L-Serine + 2 L-Aspartate + Glycine + L-Tryptophan + 4 L-Phenylalanine + L-Lysine + L-Threonine + 2 L-Leucine + 2 L-Proline + 3 L-Isoleucine | cytoplasm | - | - | -
r_PAS_chr3_0615_subunit_degradation | 197 H2O + 197 ATP + PAS_chr3_0615_subunit => 197 H+ + 197 Phosphate + 8 L-Glutamine + 10 L-Glutamate + 197 ADP + 3 L-Methionine + 13 L-Serine + 12 L-Alanine + 6 L-Aspartate + 7 Glycine + 6 L-Asparagine + 11 L-Arginine + 6 L-Tryptophan + 6 L-Phenylalanine + 13 L-Lysine + 6 L-Tyrosine + 10 L-Threonine + 12 L-Leucine + L-Histidine + 6 L-Valine + 7 L-Proline + 10 L-Isoleucine | cytoplasm | - | - | -
r_PAS_chr3_0619_subunit_degradation | 274 H2O + 274 ATP + PAS_chr3_0619_subunit => 274 H+ + 274 Phosphate + 8 L-Glutamine + 19 L-Glutamate + 274 ADP + 4 L-Methionine + 10 L-Serine + 18 L-Alanine + 8 L-Aspartate + 10 Glycine + 4 L-Asparagine + 18 L-Arginine + 2 L-Tryptophan + 6 L-Phenylalanine + 12 L-Lysine + 15 L-Tyrosine + 15 L-Threonine + 10 L-Cysteine + 16 L-Leucine + L-Histidine + 6 L-Valine + 14 L-Proline + 16 L-Isoleucine | cytoplasm | - | - | -
r_PAS_chr3_0620_SP_degradation | 27 H2O + 27 ATP + PAS_chr3_0620_sp => 27 H+ + 27 Phosphate + 3 L-Glutamine + 27 ADP + L-Methionine + Glycine + L-Arginine + L-Tryptophan + L-Phenylalanine + L-Lysine + 2 L-Threonine + 4 L-Leucine + 3 L-Valine + 3 L-Isoleucine | cytoplasm | - | - | -
r_PAS_chr3_0623_subunit_degradation | 444 H2O + 444 ATP + PAS_chr3_0623_subunit => 444 H+ + 444 Phosphate + 18 L-Glutamine + 21 L-Glutamate + 444 ADP + 8 L-Methionine + 34 L-Serine + 31 L-Alanine + 17 L-Aspartate + 18 Glycine + 11 L-Asparagine + 14 L-Arginine + 2 L-Tryptophan + 18 L-Phenylalanine + 22 L-Lysine + 6 L-Tyrosine + 19 L-Threonine + 3 L-Cysteine + 30 L-Leucine + 8 L-Histidine + 23 L-Valine + 13 L-Proline + 27 L-Isoleucine | cytoplasm | - | - | -
r_PAS_chr3_0631_subunit_degradation | 449 H2O + 449 ATP + PAS_chr3_0631_subunit => 449 H+ + 449 Phosphate + 15 L-Glutamine + 17 L-Glutamate + 449 ADP + 8 L-Methionine + 30 L-Serine + 12 L-Alanine + 16 L-Aspartate + 24 Glycine + 18 L-Asparagine + 19 L-Arginine + 4 L-Tryptophan + 20 L-Phenylalanine + 22 L-Lysine + 17 L-Tyrosine + 24 L-Threonine + 6 L-Cysteine + 36 L-Leucine + 9 L-Histidine + 19 L-Valine + 16 L-Proline + 15 L-Isoleucine | cytoplasm | - | - | -
r_PAS_chr3_0647_subunit_degradation | 634 H2O + 634 ATP + PAS_chr3_0647_subunit => 634 H+ + 634 Phosphate + 23 L-Glutamine + 33 L-Glutamate + 634 ADP + 11 L-Methionine + 41 L-Serine + 46 L-Alanine + 18 L-Aspartate + 38 Glycine + 28 L-Asparagine + 19 L-Arginine + 2 L-Tryptophan + 21 L-Phenylalanine + 29 L-Lysine + 6 L-Tyrosine + 31 L-Threonine + 3 L-Cysteine + 46 L-Leucine + 10 L-Histidine + 35 L-Valine + 22 L-Proline + 27 L-Isoleucine | cytoplasm | - | - | -
r_PAS_chr3_0649_SP_degradation | 27 H2O + 27 ATP + PAS_chr3_0649_sp => 27 H+ + 27 Phosphate + 2 L-Glutamate + 27 ADP + L-Methionine + 2 L-Serine + L-Alanine + L-Aspartate + Glycine + 2 L-Asparagine + 2 L-Arginine + 2 L-Phenylalanine + 2 L-Lysine + 2 L-Leucine + L-Histidine + L-Valine + L-Proline | cytoplasm | - | - | -
r_PAS_chr3_0651_subunit_degradation | 536 H2O + 536 ATP + PAS_chr3_0651_subunit => 536 H+ + 536 Phosphate + 17 L-Glutamine + 29 L-Glutamate + 536 ADP + 5 L-Methionine + 40 L-Serine + 25 L-Alanine + 24 L-Aspartate + 19 Glycine + 16 L-Asparagine + 23 L-Arginine + 2 L-Tryptophan + 13 L-Phenylalanine + 37 L-Lysine + 14 L-Tyrosine + 18 L-Threonine + 2 L-Cysteine + 53 L-Leucine + 9 L-Histidine + 23 L-Valine + 20 L-Proline + 25 L-Isoleucine | cytoplasm | - | - | -
r_PAS_chr3_0659_subunit_degradation | 1030 H2O + 1030 ATP + PAS_chr3_0659_subunit => 1030 H+ + 1030 Phosphate + 27 L-Glutamine + 52 L-Glutamate + 1030 ADP + 22 L-Methionine + 49 L-Serine + 67 L-Alanine + 38 L-Aspartate + 74 Glycine + 47 L-Asparagine + 30 L-Arginine + 9 L-Tryptophan + 32 L-Phenylalanine + 50 L-Lysine + 17 L-Tyrosine + 55 L-Threonine + 10 L-Cysteine + 69 L-Leucine + 13 L-Histidine + 41 L-Valine + 42 L-Proline + 50 L-Isoleucine | cytoplasm | - | - | -
r_PAS_chr3_0674_SP_degradation | 27 H2O + 27 ATP + PAS_chr3_0674_sp => 27 H+ + 27 Phosphate + L-Glutamate + 27 ADP + L-Methionine + L-Serine + 2 Glycine + L-Asparagine + L-Arginine + 3 L-Phenylalanine + 3 L-Lysine + L-Cysteine + 4 L-Leucine + L-Histidine + L-Valine + L-Isoleucine | cytoplasm | - | - | -
r_PAS_chr3_0703_subunit_degradation | 1315 H2O + 1315 ATP + PAS_chr3_0703_subunit => 1315 H+ + 1315 Phosphate + 35 L-Glutamine + 70 L-Glutamate + 1315 ADP + 25 L-Methionine + 74 L-Serine + 61 L-Alanine + 57 L-Aspartate + 47 Glycine + 52 L-Asparagine + 42 L-Arginine + 22 L-Tryptophan + 44 L-Phenylalanine + 86 L-Lysine + 35 L-Tyrosine + 62 L-Threonine + 14 L-Cysteine + 100 L-Leucine + 20 L-Histidine + 49 L-Valine + 49 L-Proline + 69 L-Isoleucine | cytoplasm | - | - | -
r_PAS_chr3_0707_subunit_degradation | 404 H2O + 404 ATP + PAS_chr3_0707_subunit => 404 H+ + 404 Phosphate + 11 L-Glutamine + 32 L-Glutamate + 404 ADP + 3 L-Methionine + 30 L-Serine + 11 L-Alanine + 26 L-Aspartate + 18 Glycine + 17 L-Asparagine + 11 L-Arginine + 5 L-Tryptophan + 14 L-Phenylalanine + 20 L-Lysine + 11 L-Tyrosine + 18 L-Threonine + 3 L-Cysteine + 20 L-Leucine + 8 L-Histidine + 22 L-Valine + 16 L-Proline + 16 L-Isoleucine | cytoplasm | - | - | -
r_PAS_chr3_0733_SP_degradation | 27 H2O + 27 ATP + PAS_chr3_0733_sp => 27 H+ + 27 Phosphate + L-Glutamine + 2 L-Glutamate + 27 ADP + L-Methionine + 2 L-Serine + 2 L-Alanine + 3 L-Aspartate + L-Asparagine + 3 L-Lysine + L-Threonine + L-Leucine + 2 L-Proline + 2 L-Isoleucine | cytoplasm | - | - | -
r_PAS_chr3_0735_SP_degradation | 27 H2O + 27 ATP + PAS_chr3_0735_sp => 27 H+ + 27 Phosphate + 2 L-Glutamine + 27 ADP + L-Methionine + 2 L-Serine + 2 L-Alanine + L-Arginine + L-Phenylalanine + L-Tyrosine + 2 L-Threonine + 4 L-Leucine + 2 L-Valine + 2 L-Proline + L-Isoleucine | cytoplasm | - | - | -
r_PAS_chr3_0741_SP_degradation | 20 H2O + 20 ATP + PAS_chr3_0741_sp => 20 H+ + 20 Phosphate + 20 ADP + L-Methionine + 2 L-Serine + 2 Glycine + 3 L-Phenylalanine + L-Lysine + 3 L-Leucine + L-Valine + 3 L-Isoleucine | cytoplasm | - | - | -
r_PAS_chr3_0756_SP_degradation | 27 H2O + 27 ATP + PAS_chr3_0756_sp => 27 H+ + 27 Phosphate + L-Glutamine + 27 ADP + L-Methionine + L-Serine + 4 L-Alanine + 2 L-Aspartate + 2 Glycine + L-Arginine + L-Lysine + 2 L-Threonine + L-Leucine + L-Histidine + 4 L-Valine | cytoplasm | - | - | -
r_PAS_chr3_0763_SP_degradation | 27 H2O + 27 ATP + PAS_chr3_0763_sp => 27 H+ + 27 Phosphate + 2 L-Glutamine + 3 L-Glutamate + 27 ADP + L-Methionine + 4 L-Alanine + 3 L-Aspartate + Glycine + L-Asparagine + L-Lysine + 3 L-Proline + 2 L-Isoleucine | cytoplasm | - | - | -
r_PAS_chr3_0765_subunit_degradation | 819 H2O + 819 ATP + PAS_chr3_0765_subunit => 819 H+ + 819 Phosphate + 21 L-Glutamine + 33 L-Glutamate + 819 ADP + 8 L-Methionine + 54 L-Serine + 23 L-Alanine + 40 L-Aspartate + 25 Glycine + 34 L-Asparagine + 27 L-Arginine + 6 L-Tryptophan + 32 L-Phenylalanine + 46 L-Lysine + 21 L-Tyrosine + 37 L-Threonine + 13 L-Cysteine + 69 L-Leucine + 17 L-Histidine + 32 L-Valine + 37 L-Proline + 56 L-Isoleucine | cytoplasm | - | - | -
r_PAS_chr3_0769_SP_degradation | 27 H2O + 27 ATP + PAS_chr3_0769_sp => 27 H+ + 27 Phosphate + L-Glutamate + 27 ADP + 2 L-Methionine + L-Serine + 2 L-Alanine + 2 L-Aspartate + Glycine + 2 L-Asparagine + L-Tyrosine + L-Threonine + 3 L-Leucine + L-Valine + 3 L-Proline + L-Isoleucine | cytoplasm | - | - | -
r_PAS_chr3_0799_subunit_degradation | 1485 H2O + 1485 ATP + PAS_chr3_0799_subunit => 1485 H+ + 1485 Phosphate + 36 L-Glutamine + 96 L-Glutamate + 1485 ADP + 17 L-Methionine + 78 L-Serine + 106 L-Alanine + 57 L-Aspartate + 77 Glycine + 50 L-Asparagine + 50 L-Arginine + 10 L-Tryptophan + 46 L-Phenylalanine + 69 L-Lysine + 37 L-Tyrosine + 58 L-Threonine + 7 L-Cysteine + 106 L-Leucine + 20 L-Histidine + 95 L-Valine + 52 L-Proline + 77 L-Isoleucine | cytoplasm | - | - | -
r_PAS_chr3_0808_subunit_degradation | 626 H2O + 626 ATP + PAS_chr3_0808_subunit => 626 H+ + 626 Phosphate + 14 L-Glutamine + 37 L-Glutamate + 626 ADP + 16 L-Methionine + 24 L-Serine + 37 L-Alanine + 32 L-Aspartate + 36 Glycine + 12 L-Asparagine + 34 L-Arginine + 6 L-Tryptophan + 24 L-Phenylalanine + 24 L-Lysine + 20 L-Tyrosine + 21 L-Threonine + 4 L-Cysteine + 46 L-Leucine + 17 L-Histidine + 32 L-Valine + 24 L-Proline + 23 L-Isoleucine | cytoplasm | - | - | -
r_PAS_chr3_0819_subunit_degradation | 187 H2O + 187 ATP + PAS_chr3_0819_subunit => 187 H+ + 187 Phosphate + 11 L-Glutamine + 6 L-Glutamate + 187 ADP + 2 L-Methionine + 15 L-Serine + 13 L-Alanine + 2 L-Aspartate + 10 Glycine + 6 L-Asparagine + 5 L-Arginine + L-Tryptophan + 5 L-Phenylalanine + 13 L-Lysine + 7 L-Tyrosine + 9 L-Threonine + 11 L-Leucine + 2 L-Histidine + 13 L-Valine + 5 L-Proline + 9 L-Isoleucine | cytoplasm | - | - | -
r_PAS_chr3_0821_SP_degradation | 27 H2O + 27 ATP + PAS_chr3_0821_sp => 27 H+ + 27 Phosphate + 27 ADP + L-Methionine + 4 L-Serine + Glycine + L-Tryptophan + 2 L-Phenylalanine + 2 L-Tyrosine + 3 L-Threonine + 4 L-Leucine + 2 L-Valine + L-Proline | cytoplasm | - | - | -
r_PAS_chr3_0822_SP_degradation | 27 H2O + 27 ATP + PAS_chr3_0822_sp => 27 H+ + 27 Phosphate + 2 L-Glutamine + 27 ADP + L-Methionine + L-Serine + L-Alanine + L-Aspartate + L-Asparagine + L-Arginine + L-Tryptophan + 3 L-Lysine + 6 L-Leucine + L-Histidine + L-Proline + L-Isoleucine | cytoplasm | - | - | -
r_PAS_chr3_0824_subunit_degradation | 187 H2O + 187 ATP + PAS_chr3_0824_subunit => 187 H+ + 187 Phosphate + 5 L-Glutamine + 18 L-Glutamate + 187 ADP + 2 L-Methionine + 9 L-Serine + 13 L-Alanine + 7 L-Aspartate + 4 Glycine + 5 L-Asparagine + 12 L-Arginine + 8 L-Phenylalanine + 8 L-Lysine + 8 L-Tyrosine + 6 L-Threonine + 2 L-Cysteine + 12 L-Leucine + 3 L-Histidine + 12 L-Valine + 5 L-Proline + 6 L-Isoleucine | cytoplasm | - | - | -
r_PAS_chr3_0831_subunit_degradation | 416 H2O + 416 ATP + PAS_chr3_0831_subunit => 416 H+ + 416 Phosphate + 16 L-Glutamine + 15 L-Glutamate + 416 ADP + 6 L-Methionine + 21 L-Serine + 30 L-Alanine + 9 L-Aspartate + 38 Glycine + 14 L-Asparagine + 9 L-Arginine + 10 L-Phenylalanine + 20 L-Lysine + 5 L-Tyrosine + 19 L-Threonine + 4 L-Cysteine + 21 L-Leucine + 6 L-Histidine + 28 L-Valine + 18 L-Proline + 32 L-Isoleucine | cytoplasm | - | - | -
r_PAS_chr3_0845_subunit_degradation | 520 H2O + 520 ATP + PAS_chr3_0845_subunit => 520 H+ + 520 Phosphate + 12 L-Glutamine + 25 L-Glutamate + 520 ADP + 9 L-Methionine + 28 L-Serine + 20 L-Alanine + 26 L-Aspartate + 23 Glycine + 17 L-Asparagine + 27 L-Arginine + 10 L-Tryptophan + 25 L-Phenylalanine + 30 L-Lysine + 12 L-Tyrosine + 10 L-Threonine + 6 L-Cysteine + 32 L-Leucine + 8 L-Histidine + 29 L-Valine + 31 L-Proline + 21 L-Isoleucine | cytoplasm | - | - | -
r_PAS_chr3_0859_SP_degradation | 27 H2O + 27 ATP + PAS_chr3_0859_sp => 27 H+ + 27 Phosphate + 2 L-Glutamine + L-Glutamate + 27 ADP + L-Methionine + 2 L-Serine + 2 L-Alanine + 2 L-Aspartate + 2 L-Asparagine + 2 L-Arginine + L-Phenylalanine + L-Lysine + 3 L-Leucine + 2 L-Valine | cytoplasm | - | - | -
r_PAS_chr3_0868_subunit_degradation | 458 H2O + 458 ATP + PAS_chr3_0868_subunit => 458 H+ + 458 Phosphate + 11 L-Glutamine + 21 L-Glutamate + 458 ADP + 8 L-Methionine + 28 L-Serine + 23 L-Alanine + 17 L-Aspartate + 36 Glycine + 20 L-Asparagine + 11 L-Arginine + 2 L-Tryptophan + 11 L-Phenylalanine + 24 L-Lysine + 14 L-Tyrosine + 22 L-Threonine + 2 L-Cysteine + 41 L-Leucine + 6 L-Histidine + 23 L-Valine + 11 L-Proline + 23 L-Isoleucine | cytoplasm | - | - | -
r_PAS_chr3_0882_SP_degradation | 33 H2O + 33 ATP + PAS_chr3_0882_sp => 33 H+ + 33 Phosphate + L-Glutamate + 33 ADP + L-Methionine + 3 L-Serine + L-Asparagine + 2 L-Arginine + 2 L-Tryptophan + 2 L-Phenylalanine + 2 L-Tyrosine + 4 L-Leucine + L-Histidine + L-Valine + 2 L-Proline + 4 L-Isoleucine | cytoplasm | - | - | -
r_PAS_chr3_0891_SP_degradation | 27 H2O + 27 ATP + PAS_chr3_0891_sp => 27 H+ + 27 Phosphate + L-Glutamine + 2 L-Glutamate + 27 ADP + L-Methionine + 4 L-Serine + L-Aspartate + Glycine + 2 L-Arginine + 2 L-Tyrosine + L-Cysteine + 2 L-Leucine + L-Valine + L-Proline + 2 L-Isoleucine | cytoplasm | - | - | -
r_PAS_chr3_0906_subunit_degradation | 315 H2O + 315 ATP + PAS_chr3_0906_subunit => 315 H+ + 315 Phosphate + 6 L-Glutamine + 17 L-Glutamate + 315 ADP + 4 L-Methionine + 18 L-Serine + 18 L-Alanine + 14 L-Aspartate + 15 Glycine + 7 L-Asparagine + 14 L-Arginine + 3 L-Tryptophan + 15 L-Phenylalanine + 17 L-Lysine + 6 L-Tyrosine + 17 L-Threonine + L-Cysteine + 16 L-Leucine + 4 L-Histidine + 16 L-Valine + 14 L-Proline + 22 L-Isoleucine | cytoplasm | - | - | -
r_PAS_chr3_0907_SP_degradation | 27 H2O + 27 ATP + PAS_chr3_0907_sp => 27 H+ + 27 Phosphate + L-Glutamine + 27 ADP + L-Methionine + 2 L-Alanine + 2 L-Arginine + 4 L-Phenylalanine + L-Tyrosine + 2 L-Leucine + 3 L-Valine + 3 L-Proline + 2 L-Isoleucine | cytoplasm | - | - | -
r_PAS_chr3_0911_SP_degradation | 27 H2O + 27 ATP + PAS_chr3_0911_sp => 27 H+ + 27 Phosphate + 27 ADP + L-Methionine + 2 L-Serine + 3 Glycine + L-Asparagine + L-Tryptophan + L-Phenylalanine + L-Lysine + L-Tyrosine + 2 L-Threonine + 3 L-Histidine + 3 L-Proline + 2 L-Isoleucine | cytoplasm | - | - | -
r_PAS_chr3_0916_SP_degradation | 27 H2O + 27 ATP + PAS_chr3_0916_sp => 27 H+ + 27 Phosphate + 27 ADP + L-Methionine + 4 L-Serine + 4 L-Alanine + L-Aspartate + Glycine + L-Asparagine + L-Phenylalanine + 2 L-Lysine + L-Threonine + 2 L-Leucine + L-Valine + L-Proline + L-Isoleucine | cytoplasm | - | - | -
r_PAS_chr3_0922_SP_degradation | 27 H2O + 27 ATP + PAS_chr3_0922_sp => 27 H+ + 27 Phosphate + L-Glutamine + 27 ADP + 2 L-Methionine + L-Serine + 2 L-Alanine + 2 L-Asparagine + L-Arginine + L-Tryptophan + L-Phenylalanine + L-Lysine + 2 L-Tyrosine + 3 L-Threonine + L-Leucine + 2 L-Histidine + L-Isoleucine | cytoplasm | - | - | -